AGORA2 Escherichia coli KTE165: Nucleotide sugar metabolism
Organism: Escherichia coli KTE165
7 reactions and 18 genes.

1. GTP:alpha-D-glucose-1-phosphate guanylyltransferase
   D-Glucose 1-phosphate + GTP + H+ → GDP-glucose + Diphosphate  (cytosol)
   Genes: A31K_RS20095 or A31K_RS08055 or WP_000011610.1 or WP_001606113.1

2. CDP-3,6-dideoxy-D-glucose 2-epimerase
   CDP-3,6-dideoxy-D-glucose ⇌ CDP-3,6-dideoxy-D-mannose  (cytosol)
   Genes: A31K_RS15880 or WP_000866670.1

3. ADP:glucose-1-phosphate adenylyltransferase
   ADP + D-Glucose 1-phosphate + H+ ⇌ ADP alpha-D-glucoside(2-) + phosphate  (cytosol)
   Genes: WP_001606013.1

4. Glucose-1-Phosphate Thymidylyltransferase, EC 2.7.7.24
   dTTP + D-Glucose 1-phosphate + H+ → dTDP-glucose(2-) + Diphosphate  (cytosol)
   Genes: A31K_RS02735 or A31K_RS15865 or WP_001607668.1

5. DTDPglucose 4, 6-Dehydratase, EC 4.2.1.46
   dTDP-glucose(2-) → dTDP-4-dehydro-6-deoxy-alpha-D-glucose(2-) + H2O  (cytosol)
   Genes: WP_001606511.1 or A31K_RS02725 or WP_001607670.1 or A31K_RS15870

6. ADP:D-ribose-5-phosphate adenylyltransferase
   ADP + H+ + alpha-D-Ribose 5-phosphate ⇌ ADPribose + phosphate  (cytosol)
   Genes: A31K_RS11470 or WP_001606865.1

7. ATP:D-ribose-5-phosphate 1-phosphotransferase
   ATP + alpha-D-Ribose 5-phosphate ⇌ ADP + H+ + D-Ribose 1,5-bisphosphate  (cytosol)
   Genes: WP_000068076.1 or A31K_RS06390

Genes: A31K_RS20095, A31K_RS08055, WP_000011610.1, WP_001606113.1, A31K_RS15880, WP_000866670.1, WP_001606013.1, A31K_RS02735, A31K_RS15865, WP_001607668.1, A31K_RS11470, WP_001606865.1, WP_000068076.1, A31K_RS06390, WP_001606511.1, A31K_RS02725, WP_001607670.1, A31K_RS15870